One subsystem of AGORA2 Helicobacter pylori NQ4228, a genome-scale metabolic model of Helicobacter pylori NQ4228, version 2.01: 12 reactions and 13 genes.
Reactions are grouped by the subsystem they have in other AGORA2 strains.

1. Erythrose 4-phosphate dehydrogenase, EC 1.2.1.72
   D-Erythrose 4-phosphate + H2O + NAD+ ⇌ 4-Phospho-D-erythronate + 2 H+ + NADH  (cytoplasm)
   Genes: 992025.3.1597.peg or 992025.3.590.peg

2. Erythronate 4-phosphate (4per) dehydrogenase, EC 1.1.1.290
   4-Phospho-D-erythronate + NAD+ ⇌ H+ + NADH + 2-Oxo-3-hydroxy-4-phosphobutanoate  (cytoplasm)
   Genes: 992025.3.317_4.peg or 992025.3.755_4.peg

3. O-Phospho-4-hydroxy-L-threonine:2-oxoglutarate aminotransferase, EC 2.6.1.52
   L-glutamate + 2-Oxo-3-hydroxy-4-phosphobutanoate ⇌ 2-Oxoglutarate + O-Phospho-4-hydroxy-L-threonine  (cytoplasm)
   Genes: 992025.3.1190.peg

4. 4-Hydroxy-L-threonine synthase, EC 4.2.3.1
   H2O + O-Phospho-4-hydroxy-L-threonine → 4-Hydroxy-L-threonine + phosphate  (cytoplasm)
   Genes: WP_001117287.1 or DV45_RS03845

5. NAD-dependent threonine 4-phosphate dehydrogenase, EC 1.1.1.262
   NAD+ + O-Phospho-4-hydroxy-L-threonine ⇌ 2-Amino-3-oxo-4-phosphonooxybutyrate + H+ + NADH  (cytoplasm)
   Genes: 992025.3.213_6.peg

6. 4-hydroxythreonine-4-phosphate dehydrogenase, EC 1.1.1.262
   2-Amino-3-oxo-4-phosphonooxybutyrate + H+ → 3-Amino-2-oxopropyl phosphate + CO2  (cytoplasm)
   Genes: DV45_RS03315 or WP_001075079.1

7. pyridoxine 5-phosphate synthase, EC 2.6.99.2
   3-Amino-2-oxopropyl phosphate + 1-deoxy-D-xylulose 5-phosphate → 2 H2O + H+ + Pyridoxine 5-phosphate + phosphate  (cytoplasm)
   Genes: 992025.3.212.peg

8. 4-(phosphonooxy)threonine:NAD oxidoreductase
   NAD+ + O-Phospho-4-hydroxy-L-threonine ⇌ 3-Amino-2-oxopropyl phosphate + CO2 + NADH  (cytoplasm)
   Genes: WP_001075079.1 or DV45_RS03315

9. Pyridoxine biosynthesis glutamine amidotransferase, EC 2.4.2.-
   Glyceraldehyde 3-phosphate + L-glutamine + D-ribulose 5-phosphate(2-) → L-glutamate + 3 H2O + H+ + phosphate + Pyridoxal 5-phosphate  (cytoplasm)

10. Pyridoxamine Kinase, EC 2.7.1.35
   ATP + Pyridoxamine → ADP + H+ + Pyridoxamine 5-phosphate  (cytoplasm)
   Genes: WP_000261712.1 or DV45_RS06390

11. Pyridoxal Kinase, EC 2.7.1.35
   ATP + Pyridoxal → ADP + H+ + Pyridoxal 5-phosphate  (cytoplasm)
   Genes: WP_000261712.1 or DV45_RS06390

12. Pyridoxine Kinase, EC 2.7.1.35
   ATP + Pyridoxine → ADP + H+ + Pyridoxine 5-phosphate  (cytoplasm)
   Genes: DV45_RS06390 or WP_000261712.1

Genes: WP_001117287.1, DV45_RS03845, DV45_RS03315, WP_001075079.1, 992025.3.1597.peg, 992025.3.590.peg, 992025.3.1190.peg, 992025.3.212.peg, 992025.3.317_4.peg, 992025.3.755_4.peg, 992025.3.213_6.peg, WP_000261712.1, DV45_RS06390

Subsystem: Vitamin B6 metabolism